One subsystem of 59310.49 (emmamglass/ProbioticsAndWomensHealth), a genome-scale metabolic model of Streptococcus macedonicus: 11 reactions and 27 genes.
The model file names no subsystems; reactions are grouped by the subsystem or pathway that their identifiers have in BiGG, VMH, KEGG or MetaCyc, so a group may be only a fragment of its pathway.
The model names genes by KEGG entries, such as stb:SGPB_0346. These are probably homologs, not this organism's own genes.

- beta-D-Mannose + Protein N-pros-phosphohistidine ⇌ D-mannose-6-phosphate + Protein histidine in the cytosol. Protein-N(pai)-phosphohistidine:sugar N(pai)-phosphotransferase (EC 2.7.1.69), encoded by stb:SGPB_0346 or srq:SR187_2200 or stb:SGPB_0715 or slq:M495_21515 or stb:SGPB_0302 or smu:SMU_103 or lzh:D1B17_12095 or stb:SGPB_0301 or stb:SGPB_0347 or stb:SGPB_0348 or stb:SGPB_0714 or stb:SGPB_0303 or stb:SGPB_0113 or eav:EH197_23470.
- D-mannose-6-phosphate ⇌ 6-O-phosphonato-beta-D-fructofuranose in the cytosol. D-mannose-6-phosphate aldose-ketose-isomerase (EC 5.3.1.8), encoded by stb:SGPB_0148.
- ATP + D-Fructose ⇌ ADP + H+ + 6-O-phosphonato-beta-D-fructofuranose in the cytosol. ATP:D-fructose 6-phosphotransferase (EC 2.7.1.1, 2.7.1.4), encoded by stb:SGPB_1519.
- D-Mannitol + Protein N-pros-phosphohistidine ⇌ 1-O-phosphonato-D-mannitol + Protein histidine in the cytosol. Protein-N(pai)-phosphohistidine:sugar N(pai)-phosphotransferase (EC 2.7.1.69), encoded by sga:GALLO_0396 or dat:HRM2_08670.
- D-Fructose + Protein N-pros-phosphohistidine ⇌ D-fructose-1-phosphate + Protein histidine in the cytosol. Protein-N(pai)-phosphohistidine:sugar N(pai)-phosphotransferase (EC 2.7.1.69), encoded by ssa:SSA_0222 or sga:GALLO_0395 or stb:SGPB_1220.
- D-fructose-1-phosphate + ATP ⇌ D-fructose-1,6-bisphosphate + ADP + H+ in the cytosol. Fructose-1-Phosphate Kinase (EC 2.7.1.56), encoded by stb:SGPB_1221.
- D-fructose-1-phosphate ⇌ D-Glyceraldehyde + Glycerone-phosphate in the cytosol. D-Fructose 1-phosphate D-glyceraldehyde-3-phosphate-lyase (EC 4.1.2.13), encoded by stb:SGPB_0248.
- L-Fuculose1-phosphate ⇌ L-Lactaldehyde + Glycerone-phosphate in the cytosol. L-Fuculose-1-Phosphate Lactaldehyde-Lyase (EC 4.1.2.17), encoded by ssf:SSUA7_0857.
- ATP + D-Glyceraldehyde ⇌ ADP + H+ + Glyceraldehyde3-phosphate in the cytosol. ATP:D-glyceraldehyde 3-phosphotransferase (EC 2.7.1.28), encoded by llm:llmg_0255.
- L-Rhamnulose + ATP ⇌ L-Rhamnulose 1-phosphate + ADP + H+ in the cytosol. ATP:L-rhamnulose 1-phosphotransferase (EC 2.7.1.5), encoded by ssf:SSUA7_0859.
- L-Fucose ⇌ L-Fuculose in the cytosol. L-Fucose Aldose-Ketose-Isomerase (EC 5.3.1.25, 5.3.1.3), encoded by ssf:SSUA7_0858.

Genes: stb:SGPB_0346, srq:SR187_2200, stb:SGPB_0715, slq:M495_21515, stb:SGPB_0302, smu:SMU_103, lzh:D1B17_12095, stb:SGPB_0301, stb:SGPB_0347, stb:SGPB_0348, stb:SGPB_0714, stb:SGPB_0303, stb:SGPB_0113, eav:EH197_23470, stb:SGPB_1221, sga:GALLO_0396, dat:HRM2_08670, ssa:SSA_0222, sga:GALLO_0395, stb:SGPB_1220, stb:SGPB_0148, ssf:SSUA7_0857, stb:SGPB_0248, ssf:SSUA7_0859, llm:llmg_0255, ssf:SSUA7_0858, stb:SGPB_1519

Subsystem: Fructose and mannose metabolism